One subsystem of Rectum.out.p_ctg.gfa.seq.fa.len.circular.fa.121 (ParkinsonLab/ChickenGIT_modeling), a genome-scale metabolic model of an organism or community that the file does not name: 45 reactions and 6 genes.

reaction | equation | compartment | EC | gene rule | PMID
Dodecanoyl-[acyl-carrier protein]:malonyl-CoA C-acyltransferase(decarboxylating, oxoacyl- and enoyl-reducing) | H+ + NADH + (2E)-Dodecenoyl-[acp] -> NAD + Dodecanoyl-ACP | cytosol | 2.3.1.85, 2.3.1.86 | Rectum_out_p_ctg_gfa_seq_fa_len_circular_1126705_1125194 or Rectum_out_p_ctg_gfa_seq_fa_len_circular_1461831_1463360 or Rectum_out_p_ctg_gfa_seq_fa_len_circular_242248_243012 or Rectum_out_p_ctg_gfa_seq_fa_len_circular_613918_613181 | -
dodecanoyl-[acyl-carrier-protein]:malonyl-[acyl-carrier-protein] C-acyltransferase (decarboxylating) | H+ + Dodecanoyl-ACP + Malonyl-acyl-carrierprotein- -> CO2 + 3-oxotetradecanoyl-acp + ACP | cytosol | 2.3.1.179, 2.3.1.41 | Rectum_out_p_ctg_gfa_seq_fa_len_circular_1126705_1125194 or Rectum_out_p_ctg_gfa_seq_fa_len_circular_1461831_1463360 or Rectum_out_p_ctg_gfa_seq_fa_len_circular_612642_611416 or Rectum_out_p_ctg_gfa_seq_fa_len_circular_613918_613181 or Rectum_out_p_ctg_gfa_seq_fa_len_circular_615888_614971 | -
(3R)-3-Hydroxybutanoyl-[acyl-carrier-protein] hydro-lyase | (R)-3-Hydroxybutanoyl-[acyl-carrier protein] -> H2O + But-2-enoyl-[acyl-carrier protein] | cytosol | 4.2.1.59, 4.2.1.58, 4.2.1.60, 4.2.1.61 | - | -
Butyryl-[acyl-carrier protein]:malonyl-CoA C-acyltransferase(decarboxylating, oxoacyl- and enoyl-reducing) | H+ + NADH + But-2-enoyl-[acyl-carrier protein] -> NAD + Butyryl-ACP | cytosol | 2.3.1.85, 2.3.1.86 | Rectum_out_p_ctg_gfa_seq_fa_len_circular_1126705_1125194 or Rectum_out_p_ctg_gfa_seq_fa_len_circular_1461831_1463360 or Rectum_out_p_ctg_gfa_seq_fa_len_circular_242248_243012 or Rectum_out_p_ctg_gfa_seq_fa_len_circular_613918_613181 | -
butyryl-[acyl-carrier protein]:malonyl-[acyl-carrier-protein] C-acyltransferase (decarboxylating) | H+ + Butyryl-ACP + Malonyl-acyl-carrierprotein- -> CO2 + 3-Oxohexanoyl-[acp] + ACP | cytosol | 2.3.1.179, 2.3.1.41 | Rectum_out_p_ctg_gfa_seq_fa_len_circular_1126705_1125194 or Rectum_out_p_ctg_gfa_seq_fa_len_circular_1461831_1463360 or Rectum_out_p_ctg_gfa_seq_fa_len_circular_612642_611416 or Rectum_out_p_ctg_gfa_seq_fa_len_circular_613918_613181 or Rectum_out_p_ctg_gfa_seq_fa_len_circular_615888_614971 | -
3-hydroxyacyl-[acyl-carrier-protein] dehydratase (n-C4:0) | (R)-3-Hydroxyacyl-[acyl-carrier protein] <-> H2O + But-2-enoyl-[acyl-carrier protein] | cytosol | 4.2.1.59, 4.2.1.58, 4.2.1.60, 4.2.1.61 | - | -
(3R)-3-Hydroxybutanoyl-[acyl-carrier-protein] hydro-lyase | D-3-Hydroxyhexanoyl-[acp] <-> H2O + (2E)-Hexenoyl-[acp] | cytosol | 2.3.1.85, 2.3.1.86 | Rectum_out_p_ctg_gfa_seq_fa_len_circular_1126705_1125194 or Rectum_out_p_ctg_gfa_seq_fa_len_circular_1461831_1463360 or Rectum_out_p_ctg_gfa_seq_fa_len_circular_613918_613181 | -
Hexanoyl-[acyl-carrier protein]:malonyl-CoA C-acyltransferase(decarboxylating, oxoacyl- and enoyl-reducing) | H+ + NADH + (2E)-Hexenoyl-[acp] -> NAD + Hexanoyl-ACP | cytosol | 2.3.1.85, 2.3.1.86 | Rectum_out_p_ctg_gfa_seq_fa_len_circular_1126705_1125194 or Rectum_out_p_ctg_gfa_seq_fa_len_circular_1461831_1463360 or Rectum_out_p_ctg_gfa_seq_fa_len_circular_242248_243012 or Rectum_out_p_ctg_gfa_seq_fa_len_circular_613918_613181 | -
hexanoyl-[acyl-carrier protein]:malonyl-[acyl-carrier-protein] C-acyltransferase (decarboxylating) | H+ + Hexanoyl-ACP + Malonyl-acyl-carrierprotein- -> CO2 + 3-oxooctanoyl-acp + ACP | cytosol | 2.3.1.179, 2.3.1.41 | Rectum_out_p_ctg_gfa_seq_fa_len_circular_1126705_1125194 or Rectum_out_p_ctg_gfa_seq_fa_len_circular_1461831_1463360 or Rectum_out_p_ctg_gfa_seq_fa_len_circular_612642_611416 or Rectum_out_p_ctg_gfa_seq_fa_len_circular_613918_613181 or Rectum_out_p_ctg_gfa_seq_fa_len_circular_615888_614971 | -
(3R)-3-Hydroxypalmitoyl-[acyl-carrier-protein] hydro-lyase | R-3-hydroxypalmitoyl-acyl-carrierprotein- <-> H2O + (2E)-Hexadecenoyl-[acp] | cytosol | 2.3.1.85, 2.3.1.86 | Rectum_out_p_ctg_gfa_seq_fa_len_circular_1126705_1125194 or Rectum_out_p_ctg_gfa_seq_fa_len_circular_1461831_1463360 or Rectum_out_p_ctg_gfa_seq_fa_len_circular_613918_613181 | -
Hexadecanoyl-[acyl-carrier protein]:malonyl-CoA C-acyltransferase(decarboxylating, oxoacyl- and enoyl-reducing) | H+ + NADH + (2E)-Hexadecenoyl-[acp] -> NAD + hexadecanoyl-acp | cytosol | 2.3.1.85, 2.3.1.86 | Rectum_out_p_ctg_gfa_seq_fa_len_circular_1126705_1125194 or Rectum_out_p_ctg_gfa_seq_fa_len_circular_1461831_1463360 or Rectum_out_p_ctg_gfa_seq_fa_len_circular_242248_243012 or Rectum_out_p_ctg_gfa_seq_fa_len_circular_613918_613181 | -
trans hexadecenoyl-[acp] reductase | H+ + NADH + (2E)-Hexadecenoyl-[acp] -> NAD + Palmitoyl-ACP | cytosol | 1.3.1.9 | Rectum_out_p_ctg_gfa_seq_fa_len_circular_242248_243012 | -
3-oxoacyl-[acyl-carrier-protein] synthase (n-C18:0) | H+ + Malonyl-acyl-carrierprotein- + Palmitoyl-ACP -> CO2 + ACP + 3-Oxooctadecanoyl-[acyl-carrier protein] | cytosol | 2.3.1.179, 2.3.1.41 | Rectum_out_p_ctg_gfa_seq_fa_len_circular_612642_611416 | -
(3R)-3-Hydroxybutanoyl-[acyl-carrier-protein] hydro-lyase | (R)-3-Hydroxydecanoyl-[acyl-carrier protein] <-> H2O + (2E)-Decenoyl-[acp] | cytosol | 2.3.1.85, 2.3.1.86 | Rectum_out_p_ctg_gfa_seq_fa_len_circular_1126705_1125194 or Rectum_out_p_ctg_gfa_seq_fa_len_circular_1461831_1463360 or Rectum_out_p_ctg_gfa_seq_fa_len_circular_613918_613181 | -
Decanoyl-[acyl-carrier protein]:malonyl-CoA C-acyltransferase(decarboxylating, oxoacyl- and enoyl-reducing) | H+ + NADH + (2E)-Decenoyl-[acp] -> NAD + Decanoyl-ACP | cytosol | 2.3.1.85, 2.3.1.86 | Rectum_out_p_ctg_gfa_seq_fa_len_circular_1126705_1125194 or Rectum_out_p_ctg_gfa_seq_fa_len_circular_1461831_1463360 or Rectum_out_p_ctg_gfa_seq_fa_len_circular_242248_243012 or Rectum_out_p_ctg_gfa_seq_fa_len_circular_613918_613181 | -
Decanoyl-[acyl-carrier protein]:malonyl-[acyl-carrier-protein] C-acyltransferase (decarboxylating) | H+ + Decanoyl-ACP + Malonyl-acyl-carrierprotein- -> CO2 + 3-oxododecanoyl-acp + ACP | cytosol | 2.3.1.179, 2.3.1.41 | Rectum_out_p_ctg_gfa_seq_fa_len_circular_1126705_1125194 or Rectum_out_p_ctg_gfa_seq_fa_len_circular_1461831_1463360 or Rectum_out_p_ctg_gfa_seq_fa_len_circular_612642_611416 or Rectum_out_p_ctg_gfa_seq_fa_len_circular_613918_613181 or Rectum_out_p_ctg_gfa_seq_fa_len_circular_615888_614971 | -
(3R)-3-Hydroxybutanoyl-[acyl-carrier-protein] hydro-lyase | (R)-3-Hydroxyoctanoyl-[acyl-carrier protein] -> H2O + (2E)-Octenoyl-[acp] | cytosol | 2.3.1.85, 2.3.1.86 | Rectum_out_p_ctg_gfa_seq_fa_len_circular_1126705_1125194 or Rectum_out_p_ctg_gfa_seq_fa_len_circular_1461831_1463360 or Rectum_out_p_ctg_gfa_seq_fa_len_circular_613918_613181 | -
Octanoyl-[acyl-carrier protein]:malonyl-CoA C-acyltransferase(decarboxylating, oxoacyl- and enoyl-reducing) | H+ + NADH + (2E)-Octenoyl-[acp] -> NAD + Octanoyl-ACP | cytosol | 2.3.1.85, 2.3.1.86 | Rectum_out_p_ctg_gfa_seq_fa_len_circular_1126705_1125194 or Rectum_out_p_ctg_gfa_seq_fa_len_circular_1461831_1463360 or Rectum_out_p_ctg_gfa_seq_fa_len_circular_242248_243012 or Rectum_out_p_ctg_gfa_seq_fa_len_circular_613918_613181 | -
Octanoyl-[acyl-carrier protein]:malonyl-[acyl-carrier-protein] C-acyltransferase (decarboxylating) | H+ + Octanoyl-ACP + Malonyl-acyl-carrierprotein- -> CO2 + 3-oxodecanoyl-acp + ACP | cytosol | 2.3.1.179, 2.3.1.41 | Rectum_out_p_ctg_gfa_seq_fa_len_circular_1126705_1125194 or Rectum_out_p_ctg_gfa_seq_fa_len_circular_1461831_1463360 or Rectum_out_p_ctg_gfa_seq_fa_len_circular_612642_611416 or Rectum_out_p_ctg_gfa_seq_fa_len_circular_613918_613181 or Rectum_out_p_ctg_gfa_seq_fa_len_circular_615888_614971 | -
(3R)-3-Hydroxypalmitoyl-[acyl-carrier-protein] hydro-lyase | HMA <-> H2O + (2E)-Tetradecenoyl-[acp] | cytosol | 2.3.1.85, 2.3.1.86 | Rectum_out_p_ctg_gfa_seq_fa_len_circular_1126705_1125194 or Rectum_out_p_ctg_gfa_seq_fa_len_circular_1461831_1463360 or Rectum_out_p_ctg_gfa_seq_fa_len_circular_613918_613181 | -
Tetradecanoyl-[acyl-carrier protein]:malonyl-CoA C-acyltransferase(decarboxylating, oxoacyl- and enoyl-reducing) | H+ + NADH + (2E)-Tetradecenoyl-[acp] -> NAD + Myristoyl-ACP | cytosol | 2.3.1.85, 2.3.1.86 | Rectum_out_p_ctg_gfa_seq_fa_len_circular_1126705_1125194 or Rectum_out_p_ctg_gfa_seq_fa_len_circular_1461831_1463360 or Rectum_out_p_ctg_gfa_seq_fa_len_circular_242248_243012 or Rectum_out_p_ctg_gfa_seq_fa_len_circular_613918_613181 | -
Tetradecanoyl-[acyl-carrier protein]:malonyl-[acyl-carrier-protein] C-acyltransferase (decarboxylating) | H+ + Myristoyl-ACP + Malonyl-acyl-carrierprotein- -> CO2 + 3-oxohexadecanoyl-acp + ACP | cytosol | 2.3.1.179, 2.3.1.41 | Rectum_out_p_ctg_gfa_seq_fa_len_circular_1126705_1125194 or Rectum_out_p_ctg_gfa_seq_fa_len_circular_1461831_1463360 or Rectum_out_p_ctg_gfa_seq_fa_len_circular_612642_611416 or Rectum_out_p_ctg_gfa_seq_fa_len_circular_613918_613181 or Rectum_out_p_ctg_gfa_seq_fa_len_circular_615888_614971 | -
acyl-[acyl-carrier-protein]:NAD+ oxidoreductase | H+ + NADH + trans-2,3-Dehydroacyl-[acyl-carrier protein] -> NAD + Acyl-[acyl-carrier protein] | cytosol | 1.3.1.9 | Rectum_out_p_ctg_gfa_seq_fa_len_circular_242248_243012 | -
(3R)-3-Hydroxypalmitoyl-[acyl-carrier protein] hydro-lyase | R-3-hydroxypalmitoyl-acyl-carrierprotein- <-> H2O + 2-Hexadecenoyl-[acyl-carrier protein] | cytosol | 4.2.1.59, 4.2.1.58, 4.2.1.60, 4.2.1.61 | - | -
rxn07579 | H+ + NADH + (2E)-Octadecenoyl-[acp] -> NAD + Stearoyl-[acyl-carrier protein] | cytosol | 1.3.1.9 | Rectum_out_p_ctg_gfa_seq_fa_len_circular_242248_243012 | -
3-hydroxyacyl-[acyl-carrier-protein] dehydratase (n-C12:1) | (R)-3-hydroxy-cis-dodec-5-enoyl-[acyl-carrier protein] -> H2O + trans-3-cis-5-dodecenoyl-[acyl-carrier protein] | cytosol | 4.2.1.59, 4.2.1.58, 4.2.1.60, 4.2.1.61 | - | -
enoyl-[acyl-carrier-protein] reductase (NADH) (n-C12:1) | H+ + NADH + trans-3-cis-5-dodecenoyl-[acyl-carrier protein] <-> NAD + cis-dodec-5-enoyl-[acyl-carrier protein] | cytosol | 1.3.1.9 | Rectum_out_p_ctg_gfa_seq_fa_len_circular_242248_243012 | -
3-oxoacyl-[acyl-carrier-protein] synthase (n-C14:1) | H+ + Malonyl-acyl-carrierprotein- + cis-dodec-5-enoyl-[acyl-carrier protein] -> CO2 + ACP + 3-oxo-cis-myristol-7-eoyl-[acyl-carrier protein] | cytosol | 2.3.1.179, 2.3.1.41 | Rectum_out_p_ctg_gfa_seq_fa_len_circular_612642_611416 | -
3-hydroxyacyl-[acyl-carrier-protein] dehydratase (n-C14:1) | (R)-3-hydroxy-cis-myristol-7-eoyl-[acyl-carrier protein] -> H2O + trans-3-cis-7-myristoleoyl-[acyl-carrier protein] | cytosol | 4.2.1.59, 4.2.1.58, 4.2.1.60, 4.2.1.61 | - | -
enoyl-[acyl-carrier-protein] reductase (NADH) (n-C14:1) | H+ + NADH + trans-3-cis-7-myristoleoyl-[acyl-carrier protein] <-> NAD + Tetradecenoyl-ACP | cytosol | 1.3.1.9 | Rectum_out_p_ctg_gfa_seq_fa_len_circular_242248_243012 | -
3-oxoacyl-[acyl-carrier-protein] synthase (n-C16:1) | H+ + Malonyl-acyl-carrierprotein- + Tetradecenoyl-ACP -> CO2 + ACP + 3-oxo-cis-palm-9-eoyl-[acyl-carrier protein] | cytosol | 2.3.1.179, 2.3.1.41 | Rectum_out_p_ctg_gfa_seq_fa_len_circular_612642_611416 | -
3-hydroxyacyl-[acyl-carrier-protein] dehydratase (n-C16:1) | (R)-3-hydroxy-cis-palm-9-eoyl-[acyl-carrier protein] -> H2O + trans-3-cis-9-palmitoleoyl-[acyl-carrier protein] | cytosol | 4.2.1.59, 4.2.1.58, 4.2.1.60, 4.2.1.61 | - | -
enoyl-[acyl-carrier-protein] reductase (NADH) (n-C16:1) | H+ + NADH + trans-3-cis-9-palmitoleoyl-[acyl-carrier protein] <-> NAD + Hexadecenoyl-ACP | cytosol | 1.3.1.9 | Rectum_out_p_ctg_gfa_seq_fa_len_circular_242248_243012 | -
3-oxoacyl-[acyl-carrier-protein] synthase (n-C18:1) | H+ + Malonyl-acyl-carrierprotein- + Hexadecenoyl-ACP -> CO2 + ACP + 3-oxo-cis-vacc-11-enoyl-[acyl-carrier protein] | cytosol | 2.3.1.179, 2.3.1.41 | Rectum_out_p_ctg_gfa_seq_fa_len_circular_612642_611416 | -
3-hydroxyacyl-[acyl-carrier-protein] dehydratase (n-C18:0) | R-3-Hydroxyoctadecanoyl-acyl-carrierprotein- -> H2O + trans-octadec-2-enoyl-[acyl-carrier protein] | cytosol | 4.2.1.59, 4.2.1.58, 4.2.1.60, 4.2.1.61 | - | -
3-hydroxyacyl-[acyl-carrier-protein] dehydratase (n-C18:1) | (R)-3-hydroxy-cis-vacc-11-enoyl-[acyl-carrier protein] -> H2O + trans-3-cis-11-vacceoyl-[acyl-carrier protein] | cytosol | 4.2.1.59, 4.2.1.58, 4.2.1.60, 4.2.1.61 | - | -
enoyl-[acyl-carrier-protein] reductase (NADH) (n-C18:1) | H+ + NADH + trans-3-cis-11-vacceoyl-[acyl-carrier protein] <-> NAD + Octadecenoyl-ACP | cytosol | 1.3.1.9 | Rectum_out_p_ctg_gfa_seq_fa_len_circular_242248_243012 | -
3-oxoacyl-[acyl-carrier-protein] synthase (n-C12:1) | H+ + Malonyl-acyl-carrierprotein- + cis-dec-3-enoyl-[acyl-carrier protein] -> CO2 + ACP + 3-oxo-cis-dodec-5-enoyl-[acyl-carrier protein] | cytosol | 2.3.1.179, 2.3.1.41 | Rectum_out_p_ctg_gfa_seq_fa_len_circular_612642_611416 | -
b-ketoacyl synthetase (Iso-C14:0) | 12 H+ + 8 NADPH + 4 Malonyl-acyl-carrierprotein- + Iso-C6:0 ACP -> 4 H2O + 4 CO2 + 8 NADP + 4 ACP + Iso-C14:0 ACP | cytosol | 2.3.1.179, 2.3.1.41 | Rectum_out_p_ctg_gfa_seq_fa_len_circular_612642_611416 | -
b-ketoacyl synthetase (Iso-C15:0) | 12 H+ + 8 NADPH + 4 Malonyl-acyl-carrierprotein- + Iso-C7:0 ACP -> 4 H2O + 4 CO2 + 8 NADP + 4 ACP + iso-C15:0 ACP | cytosol | 2.3.1.179, 2.3.1.41 | Rectum_out_p_ctg_gfa_seq_fa_len_circular_612642_611416 | -
b-ketoacyl synthetase (C15:0) | 15 H+ + 10 NADPH + 5 Malonyl-acyl-carrierprotein- + Fatty Acid (n-C5:0 ACP) -> 5 H2O + 5 CO2 + 10 NADP + 5 ACP + pentadecanoyl-ACP (n-C15:0ACP) | cytosol | 2.3.1.179, 2.3.1.41 | Rectum_out_p_ctg_gfa_seq_fa_len_circular_612642_611416 | -
b-ketoacyl synthetase (Iso-C16:0) | 15 H+ + 10 NADPH + 5 Malonyl-acyl-carrierprotein- + Iso-C6:0 ACP -> 5 H2O + 5 CO2 + 10 NADP + 5 ACP + Iso-C16:0 ACP | cytosol | 2.3.1.179, 2.3.1.41 | Rectum_out_p_ctg_gfa_seq_fa_len_circular_612642_611416 | -
b-ketoacyl synthetase (C17:0) | 18 H+ + 12 NADPH + 6 Malonyl-acyl-carrierprotein- + Fatty Acid (n-C5:0 ACP) -> 6 H2O + 6 CO2 + 12 NADP + 6 ACP + heptadecanoyl-ACP (n-C17:0ACP) | cytosol | 2.3.1.179, 2.3.1.41 | Rectum_out_p_ctg_gfa_seq_fa_len_circular_612642_611416 | -
MALONYL-ACPDECARBOX-RXN | H+ + Malonyl-acyl-carrierprotein- -> CO2 + Acetyl-ACP | cytosol | 2.3.1.179, 2.3.1.41 | Rectum_out_p_ctg_gfa_seq_fa_len_circular_612642_611416 | -
Acyl-[acyl-carrier-protein]:malonyl-[acyl-carrier-protein] C-acyltransferase (decarboxylating) | H+ + Malonyl-acyl-carrierprotein- + Acetyl-ACP -> CO2 + Acetoacetyl-ACP + ACP | cytosol | 2.3.1.179, 2.3.1.41 | Rectum_out_p_ctg_gfa_seq_fa_len_circular_1126705_1125194 or Rectum_out_p_ctg_gfa_seq_fa_len_circular_1461831_1463360 or Rectum_out_p_ctg_gfa_seq_fa_len_circular_612642_611416 or Rectum_out_p_ctg_gfa_seq_fa_len_circular_613918_613181 or Rectum_out_p_ctg_gfa_seq_fa_len_circular_615888_614971 | -

Subsystem: oleate biosynthesis IV (anaerobic)